One subsystem of 861.4 (emmamglass/ProbioticsAndWomensHealth), a genome-scale metabolic model of Fusobacterium ulcerans: 10 reactions and 15 genes.
The model file names no subsystems; reactions are grouped by the subsystem or pathway that their identifiers have in BiGG, VMH, KEGG or MetaCyc, so a group may be only a fragment of its pathway.
The model names genes by KEGG entries, such as fpei:C4N17_02790. These are probably homologs, not this organism's own genes.

1. 5-amino-6-(5-phosphoribitylamino)uracil phosphatase, EC 3.1.3.-, 3.1.3.104
   5-Amino-6--5-phosphoribitylaminouracil + H2O → Phosphate + 4--1-D-Ribitylamino-5-aminouracil  (cytosol)
   Genes: fpei:C4N17_02790 or vir:X953_14260 or bmet:BMMGA3_09445 or vig:BKP57_17365 or bco:Bcell_4192 or vig:BKP57_03675 or cdj:BFC22_05320 or erm:EYR00_04730 or rter:IDM49_00360

2. 5-amino-6-(D-ribitylamino)uracil butanedionetransferase, EC 2.5.1.78
   4--1-D-Ribitylamino-5-aminouracil + 3-4-dihydroxy-2-butanone4-phosphate → 2 H2O + Phosphate + H+ + 6-7-Dimethyl-8--1-D-ribityllumazine  (cytosol)
   Genes: ful:C4N20_08620

3. 6,7-Dimethyl-8-(1-D-ribityl)lumazine:6,7-dimethyl-8-(1-D-ribityl), EC 2.5.1.9
   2 6-7-Dimethyl-8--1-D-ribityllumazine + H+ → Riboflavin + 4--1-D-Ribitylamino-5-aminouracil  (cytosol)
   Genes: ful:C4N20_08630

4. ATP:riboflavin 5'-phosphotransferase, EC 2.7.1.26
   ATP + Riboflavin ⇌ ADP + FMN  (cytosol)
   Genes: ful:C4N20_13195 or sbr:SY1_23010

5. ATP:FMN adenylyltransferase, EC 2.7.7.2
   ATP + FMN → PPi + FAD  (cytosol)
   Genes: ful:C4N20_13195 or sbr:SY1_23010

6. Fmn Hydrolase, EC 3.1.3.-, 3.1.3.102, 3.1.3.2
   H2O + FMN → Phosphate + H+ + Riboflavin  (cytosol)
   Genes: cdj:BFC22_05320 or erm:EYR00_04730

7. 5-Amino-6-(5-Phosphoribitylamino)Uracil:Nadp+ 1'-Oxidoreductase, EC 1.1.1.193
   NADP + 5-Amino-6--5-phosphoribitylaminouracil ⇌ NADPH + H+ + 5-Amino-6--5-phosphoribosylaminouracil  (cytosol)
   Genes: ful:C4N20_08625

8. 3,4-Dihydroxy-2-butanone 4-phosphate synthase, EC 4.1.99.12
   D-Ribulose5-phosphate → 3-4-dihydroxy-2-butanone4-phosphate + Formate + H+  (cytosol)
   Genes: ful:C4N20_08635

9. GTP 7,8-8,9-dihydrolase (diphosphate-forming), EC 3.5.4.25
   3 H2O + GTP → PPi + Formate + 3 H+ + 2,5-Diamino-6-(5'-phosphoribosylamino)-4-pyrimidineone  (cytosol)
   Genes: ful:C4N20_08635

10. 2,5-Diamino-6-hydroxy-4-(5-phosphoribosylamino)-pyrimidine 2-aminohydrolase, EC 3.5.4.26
   2,5-Diamino-6-(5'-phosphoribosylamino)-4-pyrimidineone + H2O + H+ → 5-Amino-6--5-phosphoribosylaminouracil + NH3  (cytosol)
   Genes: ful:C4N20_08625

Subsystem: Riboflavin metabolism